Peptide metabolism in Enterococcus faecium E2620
Subsystem of AGORA2 Enterococcus faecium E2620, a genome-scale metabolic model of Enterococcus faecium E2620, version 2.01. It holds 18 reactions and 3 genes.

1. Hydrolysis of L-alanyl-L-aspartate, EC 3.4.11.23
   L-alanyl-L-aspartate + Water ⇌ L-alanine + L-aspartate  (cytosol)
   Genes: OKI_RS08470 or OKI_RS08225 or OKI_RS07625

2. Hydrolysis of L-alanyl-L-glutamine, EC 3.4.11.23
   L-alanyl-L-glutamine + Water ⇌ L-alanine + L-glutamine  (cytosol)
   Genes: OKI_RS08470 or OKI_RS08225 or OKI_RS07625

3. Hydrolysis of L-alanyl-L-glutamate, EC 3.4.11.23
   L-alanyl-L-glutamate + Water ⇌ L-alanine + L-glutamate  (cytosol)
   Genes: OKI_RS08470 or OKI_RS08225 or OKI_RS07625

4. Hydrolysis of L-alanylglycine, EC 3.4.11.23
   L-alanylglycine + Water ⇌ L-alanine + Glycine  (cytosol)
   Genes: OKI_RS08470 or OKI_RS08225 or OKI_RS07625

5. Hydrolysis of L-alanyl-L-histidine, EC 3.4.11.23
   L-alanyl-L-histidine + Water ⇌ L-alanine + L-histidine  (cytosol)
   Genes: OKI_RS08470 or OKI_RS08225 or OKI_RS07625

6. Hydrolysis of L-alanyl-L-leucine, EC 3.4.11.23
   L-alanyl-L-leucine + Water ⇌ L-alanine + L-leucine  (cytosol)
   Genes: OKI_RS08470 or OKI_RS08225 or OKI_RS07625

7. Hydrolysis of L-alanyl-L-threonine, EC 3.4.11.23
   L-alanyl-L-threonine + Water ⇌ L-alanine + L-threonine  (cytosol)
   Genes: OKI_RS08470 or OKI_RS08225 or OKI_RS07625

8. Hydrolysis of L-methionyl-L-alanine, EC 3.4.11.23
   Water + L-methionyl-L-alanine ⇌ L-alanine + L-methionine  (cytosol)
   Genes: OKI_RS08470 or OKI_RS08225 or OKI_RS07625

9. Hydrolysis of Glycyl-L-methionine, EC 3.4.11.23
   Glycyl-L-methionine + Water ⇌ Glycine + L-methionine  (cytosol)
   Genes: OKI_RS08470 or OKI_RS08225 or OKI_RS07625

10. Hydrolysis of Glycyl-L-asparagine, EC 3.4.11.23
   Glycyl-L-asparagine + Water ⇌ L-asparagine + Glycine  (cytosol)
   Genes: OKI_RS08470 or OKI_RS08225 or OKI_RS07625

11. Hydrolysis of Glycyl-L-aspartate, EC 3.4.11.23
   Glycyl-L-aspartate + Water ⇌ L-aspartate + Glycine  (cytosol)
   Genes: OKI_RS08470 or OKI_RS08225 or OKI_RS07625

12. Hydrolysis of Glycyl-L-glutamine, EC 3.4.11.23
   Glycyl-L-glutamine + Water ⇌ L-glutamine + Glycine  (cytosol)
   Genes: OKI_RS08470 or OKI_RS08225 or OKI_RS07625

13. Hydrolysis of Glycyl-L-glutamate, EC 3.4.11.23
   Glycyl-L-glutamate + Water ⇌ L-glutamate + Glycine  (cytosol)
   Genes: OKI_RS08470 or OKI_RS08225 or OKI_RS07625

14. Hydrolysis of Glycylleucine, EC 3.4.11.2
   Glycylleucine + Water ⇌ Glycine + L-leucine  (cytosol)
   Genes: OKI_RS08470 or OKI_RS08225 or OKI_RS07625

15. Hydrolysis of Glycylphenylalanine, EC 3.4.11.2
   Glycylphenylalanine + Water ⇌ Glycine + L-phenylalanine  (cytosol)
   Genes: OKI_RS08470 or OKI_RS08225 or OKI_RS07625

16. Hydrolysis of Prolylglycine, EC 3.4.13.18
   Glycylproline + Water ⇌ Glycine + L-proline  (cytosol)
   Genes: OKI_RS08470 or OKI_RS08225 or OKI_RS07625

17. Hydrolysis of Glycyl-L-tyrosine, EC 3.4.11.23
   Glycyl-L-tyrosine + Water ⇌ Glycine + L-tyrosine  (cytosol)
   Genes: OKI_RS08470 or OKI_RS08225 or OKI_RS07625

18. Gly-Cys aminopeptidase
   Gly-Cys + Water → L-cysteine + Glycine  (cytosol)
   Genes: OKI_RS08470 or OKI_RS08225 or OKI_RS07625

Genes: OKI_RS08470, OKI_RS08225, OKI_RS07625